model_Lplantarum_diamond_auto (BioSystemsUM/merlinv4_paper): Spontaneous
Organism: Lactiplantibacillus plantarum WCFS1
127 reactions and 3 genes.

1. Aldoifosfamide <=> Isophosphoramide mustard + Acrolein (R08289__in)
   Aldoifosfamide ⇌ Acrolein + Isophosphoramide mustard  (inside)
   KEGG R08289

2. Aldophosphamide <=> Phosphoramide mustard + Acrolein (R08279__in)
   Aldophosphamide ⇌ Acrolein + Phosphoramide mustard  (inside)
   KEGG R08279

3. 2-Aminobut-2-enoate + H2O <=> 2-Oxobutanoate + Ammonia (R08637__in)
   H2O + 2-Aminobut-2-enoate ⇌ 2-Oxobutanoate + Ammonia  (inside)
   KEGG R08637

4. 2-Iminobutanoate + H2O <=> 2-Oxobutanoate + Ammonia (R11098__in), EC 3.5.99.10, 4.3.1.19
   H2O + 2-Iminobutanoate ⇌ 2-Oxobutanoate + Ammonia  (inside)
   KEGG R11098

5. 7-(Dihydroxymethyl)bacteriochlorophyllide c <=> Bacteriochlorophyllide e + H2O (R11709__in), EC 1.17.98.2
   7-(Dihydroxymethyl)bacteriochlorophyllide c ⇌ H2O + Bacteriochlorophyllide e  (inside)
   KEGG R11709

6. (9Z,15Z)-(13S)-12,13-Epoxyoctadeca-9,11,15-trienoic acid + H2O <=> 9-Hydroxy-12-oxo-10(E),15(Z)-octadecadienoic acid (R12140__in)
   H2O + (9Z,15Z)-(13S)-12,13-Epoxyoctadeca-9,11,15-trienoic acid ⇌ 9-Hydroxy-12-oxo-10(E),15(Z)-octadecadienoic acid  (inside)
   KEGG R12140

7. 6alpha-Hydroxygermacra-1(10),4,11(13)-trien-12-oate <=> Costunolide + H2O (R12132__in), EC 1.14.14.150
   6alpha-Hydroxygermacra-1(10),4,11(13)-trien-12-oate ⇌ H2O + Costunolide  (inside)
   KEGG R12132

8. 5-Oxo-1,2-campholide <=> [(1R)-2,2,3-Trimethyl-5-oxocyclopent-3-enyl]acetate (R10022__in)
   5-Oxo-1,2-campholide ⇌ [(1R)-2,2,3-Trimethyl-5-oxocyclopent-3-enyl]acetate  (inside)
   KEGG R10022

9. Abieta-7,13-dien-18,18-diol <=> Abietal + H2O (R10078__in), EC 1.14.14.145
   Abieta-7,13-dien-18,18-diol ⇌ H2O + Abietal  (inside)
   KEGG R10078

10. Tetrangomycin <=> Tetrangulol + H2O (R06650__in)
   Tetrangomycin ⇌ H2O + Tetrangulol  (inside)
   KEGG R06650

11. 6alpha,8beta-Dihydroxygermacra-1(10),4,11(13)-trien-12-oate <=> Eupatolide + H2O (R12268__in), EC 1.14.14.169
   6alpha,8beta-Dihydroxygermacra-1(10),4,11(13)-trien-12-oate ⇌ H2O + Eupatolide  (inside)
   KEGG R12268

12. 2,4,5-Trichloro-2,5-cyclohexadiene-1-ol <=> 2,5-Dichlorophenol + Hydrochloric acid (R05484__in)
   2,4,5-Trichloro-2,5-cyclohexadiene-1-ol ⇌ 2,5-Dichlorophenol + Hydrochloric acid  (inside)
   KEGG R05484

13. 2,4-Dichloro-2,5-dihydro-5-oxofuran-2-acetate <=> cis-2-Chloro-4-carboxymethylenebut-2-en-1,4-olide + Hydrochloric acid (R10097__in)
   2,4-Dichloro-2,5-dihydro-5-oxofuran-2-acetate ⇌ cis-2-Chloro-4-carboxymethylenebut-2-en-1,4-olide + Hydrochloric acid  (inside)
   KEGG R10097

14. 2-Chloro-2,5-dihydro-5-oxofuran-2-acetate <=> cis-4-Carboxymethylenebut-2-en-4-olide + Hydrochloric acid (R04500__in)
   2-Chloro-2,5-dihydro-5-oxofuran-2-acetate ⇌ cis-4-Carboxymethylenebut-2-en-4-olide + Hydrochloric acid  (inside)
   KEGG R04500

15. 1,2,4-Trichlorobenzene + Hydrochloric acid <=> 1,3,4,6-Tetrachloro-1,4-cyclohexadiene (R05483__in)
   Hydrochloric acid + 1,2,4-Trichlorobenzene ⇌ 1,3,4,6-Tetrachloro-1,4-cyclohexadiene  (inside)
   KEGG R05483

16. 5-(N-Methyl-4,5-dihydro-1H-pyrrol-2-yl)pyridin-2-ol + H2O <=> 6-Hydroxypseudooxynicotine (R11049__in), EC 1.5.3.5, 1.5.3.6
   H2O + 5-(N-Methyl-4,5-dihydro-1H-pyrrol-2-yl)pyridin-2-ol ⇌ 6-Hydroxypseudooxynicotine  (inside)
   KEGG R11049

17. Ammonia + HCO3- <=> Carbamate + H2O (R12185__in), EC 2.7.2.2
   Ammonia + HCO3- ⇌ H2O + Carbamate  (inside)
   KEGG R12185

18. Carbamate <=> Ammonia + CO2 (R07316__in), EC 4.2.1.104, 3.5.1.110
   Carbamate ⇌ Ammonia + CO2  (inside)
   KEGG R07316

19. Deacetylisoipecoside <=> Demethylisoalangiside (R05889__in)
   Deacetylisoipecoside ⇌ Demethylisoalangiside  (inside)
   KEGG R05889

20. 6-Hydroxyprotopine <=> Dihydrosanguinarine + 2 H2O (R04701__in)
   6-Hydroxyprotopine ⇌ 2 H2O + Dihydrosanguinarine  (inside)
   KEGG R04701

21. 8alpha-Hydroxygermacra-1(10),4,11(13)-trien-12-oate <=> 8-epi-Inunolide + H2O (R12274__in), EC 1.14.14.170
   8alpha-Hydroxygermacra-1(10),4,11(13)-trien-12-oate ⇌ 8-epi-Inunolide + H2O  (inside)
   KEGG R12274

22. 4-Carboxy-2-hydroxy-6-methoxy-6-oxohexa-2,4-dienoate <=> 2-Pyrone-4,6-dicarboxylate + Methanol (R09274__in)
   4-Carboxy-2-hydroxy-6-methoxy-6-oxohexa-2,4-dienoate ⇌ 2-Pyrone-4,6-dicarboxylate + Methanol  (inside)
   KEGG R09274

23. 2,4-Dihydroxycinnamoyl-CoA <=> Umbelliferone + CoA (R12310__in)
   2,4-Dihydroxycinnamoyl-CoA ⇌ Umbelliferone + CoA  (inside)
   KEGG R12310

24. Dehydroalanine <=> 2-Iminopropanoate (R11100__in), EC 4.3.1.17
   Dehydroalanine ⇌ 2-Iminopropanoate  (inside)
   Genes: lp_0505 or lp_0506
   KEGG R11100

25. 2-Iminopropanoate + H2O <=> Pyruvate + Ammonia (R11099__in), EC 3.5.99.10, 4.3.1.17
   H2O + 2-Iminopropanoate ⇌ Ammonia + Pyruvate  (inside)
   Genes: lp_0505 or lp_0506
   KEGG R11099

26. Dehydroalanine + H2O <=> Pyruvate + Ammonia (R08698__in)
   H2O + Dehydroalanine ⇌ Ammonia + Pyruvate  (inside)
   KEGG R08698

27. (S)-2,3,4,5-Tetrahydropyridine-2-carboxylate + H2O <=> L-2-Aminoadipate 6-semialdehyde (R02317__in), EC 1.2.1.31, 1.4.1.18
   H2O + (S)-2,3,4,5-Tetrahydropyridine-2-carboxylate ⇌ L-2-Aminoadipate 6-semialdehyde  (inside)
   KEGG R02317

28. (2R,3R)-3-Methylglutamyl-5-semialdehyde-N6-lysine <=> L-Pyrrolysine + H2O (R10013__in)
   (2R,3R)-3-Methylglutamyl-5-semialdehyde-N6-lysine ⇌ H2O + L-Pyrrolysine  (inside)
   KEGG R10013

29. (1R,2S)-Naphthalene 1,2-oxide <=> 1-Naphthol (R07009__in)
   (1R,2S)-Naphthalene 1,2-oxide ⇌ 1-Naphthol  (inside)
   KEGG R07009

30. (1S,2R)-Naphthalene 1,2-oxide <=> 1-Naphthol (R07010__in)
   (1S,2R)-Naphthalene 1,2-oxide ⇌ 1-Naphthol  (inside)
   KEGG R07010

31. 5-Hydroxyisourate + H+ + H2O <=> (R)(-)-Allantoin + CO2 (R06063__in)
   H2O + H+ + 5-Hydroxyisourate ⇌ (R)(-)-Allantoin + CO2  (inside)
   KEGG R06063

32. (E)-Phenylacetaldoxime <=> (Z)-Phenylacetaldehyde oxime (R10041__in), EC 1.14.14.44
   (E)-Phenylacetaldoxime ⇌ (Z)-Phenylacetaldehyde oxime  (inside)
   KEGG R10041

33. Dopamine quinone <=> 2-Descarboxy-cyclo-dopa (R08833__in)
   Dopamine quinone ⇌ 2-Descarboxy-cyclo-dopa  (inside)
   KEGG R08833

34. 2-Descarboxy-cyclo-dopa + Betalamic acid <=> 2-Descarboxy-betanidin + H2O (R08834__in)
   Betalamic acid + 2-Descarboxy-cyclo-dopa ⇌ H2O + 2-Descarboxy-betanidin  (inside)
   KEGG R08834

35. C-13(2)-Carboxypyropheophorbide a <=> Pyropheophorbide a + CO2 (R08976__in), EC 3.1.1.82
   C-13(2)-Carboxypyropheophorbide a ⇌ Pyropheophorbide a + CO2  (inside)
   KEGG R08976

36. (1R,6R)-1,4,5,5a,6,9-Hexahydrophenazine-1,6-dicarboxylate + Oxygen <=> (1R,10aS)-1,4,10,10a-Tetrahydrophenazine-1-carboxylate + Hydrogen peroxide + CO2 (R11570__in)
   Oxygen + (1R,6R)-1,4,5,5a,6,9-Hexahydrophenazine-1,6-dicarboxylate ⇌ (1R,10aS)-1,4,10,10a-Tetrahydrophenazine-1-carboxylate + Hydrogen peroxide + CO2  (inside)
   KEGG R11570

37. (1R,10aS)-1,4,10,10a-Tetrahydrophenazine-1-carboxylate <=> (1R)-1,4,5,10-Tetrahydrophenazine-1-carboxylate (R11571__in)
   (1R,10aS)-1,4,10,10a-Tetrahydrophenazine-1-carboxylate ⇌ (1R)-1,4,5,10-Tetrahydrophenazine-1-carboxylate  (inside)
   KEGG R11571

38. (1R)-1,4,5,10-Tetrahydrophenazine-1-carboxylate + Oxygen <=> 5,10-Dihydrophenazine + Hydrogen peroxide + CO2 (R11572__in)
   Oxygen + (1R)-1,4,5,10-Tetrahydrophenazine-1-carboxylate ⇌ 5,10-Dihydrophenazine + Hydrogen peroxide + CO2  (inside)
   KEGG R11572

39. 5,10-Dihydrophenazine + Oxygen <=> Phenazine + Hydrogen peroxide (R11573__in)
   Oxygen + 5,10-Dihydrophenazine ⇌ Phenazine + Hydrogen peroxide  (inside)
   KEGG R11573

40. 2-Aminomalonate semialdehyde <=> Aminoacetaldehyde + CO2 (R06830__in), EC 1.1.1.276, 1.1.1.387
   2-Aminomalonate semialdehyde ⇌ Aminoacetaldehyde + CO2  (inside)
   KEGG R06830

41. (E)-2-Methylpropanal oxime <=> (Z)-2-Methylpropanal oxime (R10034__in), EC 1.14.14.41
   (E)-2-Methylpropanal oxime ⇌ (Z)-2-Methylpropanal oxime  (inside)
   KEGG R10034

42. Deacetylipecoside <=> Demethylalangiside (R05887__in)
   Deacetylipecoside ⇌ Demethylalangiside  (inside)
   KEGG R05887

43. 5-Hydroxyisourate + H+ + H2O <=> (S)-Allantoin + CO2 (R06064__in)
   H2O + H+ + 5-Hydroxyisourate ⇌ (S)-Allantoin + CO2  (inside)
   KEGG R06064

44. Strictosidine aglycone <=> Dialdehyde (R05844__in)
   Strictosidine aglycone ⇌ Dialdehyde  (inside)
   KEGG R05844

45. Dialdehyde + H+ <=> 4,21-Dehydrocorynantheine aldehyde + H2O (R05845__in)
   H+ + Dialdehyde ⇌ H2O + 4,21-Dehydrocorynantheine aldehyde  (inside)
   KEGG R05845

46. 4,21-Dehydrocorynantheine aldehyde <=> 4,21-Dehydrogeissoschizine (R05824__in)
   4,21-Dehydrocorynantheine aldehyde ⇌ 4,21-Dehydrogeissoschizine  (inside)
   KEGG R05824

47. 4,21-Dehydrogeissoschizine <=> Cathenamine (R05846__in)
   4,21-Dehydrogeissoschizine ⇌ Cathenamine  (inside)
   KEGG R05846

48. 1,6,6-Trimethyl-2,7-dioxabicyclo[3.2.2]nonan-3-one <=> 4,5-Dihydro-5,5-dimethyl-4-(3-oxobutyl)furan-2(3H)-one (R04578__in)
   1,6,6-Trimethyl-2,7-dioxabicyclo[3.2.2]nonan-3-one ⇌ 4,5-Dihydro-5,5-dimethyl-4-(3-oxobutyl)furan-2(3H)-one  (inside)
   KEGG R04578

49. 1-(Methylnitrosoamino)-4-(3-pyridinyl)-1,4-butanediol <=> 5-(3-Pyridyl)-2-hydroxytetrahydrofuran + N-Nitrosomethanamine (R09434__in)
   1-(Methylnitrosoamino)-4-(3-pyridinyl)-1,4-butanediol ⇌ N-Nitrosomethanamine + 5-(3-Pyridyl)-2-hydroxytetrahydrofuran  (inside)
   KEGG R09434

50. 4-Hydroxy-4-(methylnitrosoamino)-1-(3-pyridinyl)-1-butanone <=> 4-Oxo-1-(3-pyridyl)-1-butanone + N-Nitrosomethanamine (R09433__in)
   4-Hydroxy-4-(methylnitrosoamino)-1-(3-pyridinyl)-1-butanone ⇌ N-Nitrosomethanamine + 4-Oxo-1-(3-pyridyl)-1-butanone  (inside)
   KEGG R09433

51. 2-Amino-3-oxo-4-phosphonooxybutyrate <=> 3-Amino-2-oxopropyl phosphate + CO2 (R07406__in), EC 1.1.1.262
   2-Amino-3-oxo-4-phosphonooxybutyrate ⇌ 3-Amino-2-oxopropyl phosphate + CO2  (inside)
   KEGG R07406

52. (4R)-7-Hydroxy-4-isopropenyl-7-methyl-2-oxo-oxepanone <=> (3R)-3-Isopropenyl-6-oxoheptanoate (R09392__in), EC 1.14.13.105
   (4R)-7-Hydroxy-4-isopropenyl-7-methyl-2-oxo-oxepanone ⇌ (3R)-3-Isopropenyl-6-oxoheptanoate  (inside)
   KEGG R09392

53. (Z)-3-Ureidoacrylate peracid + NADH + H+ <=> Ureidoacrylate + NAD+ + H2O (R09981__in)
   H+ + NADH + (Z)-3-Ureidoacrylate peracid ⇌ H2O + NAD+ + Ureidoacrylate  (inside)
   KEGG R09981

54. Chanoclavine-I aldehyde + H+ <=> 6,8-Dimethyl-6,7,8,9-tetradehydroergoline + H2O (R12094__in)
   H+ + Chanoclavine-I aldehyde ⇌ H2O + 6,8-Dimethyl-6,7,8,9-tetradehydroergoline  (inside)
   KEGG R12094

55. Aurachin B + H2O <=> 3,4-Dihydroxy-2-methy-4-[(2E,6E)-farnesyl]-3,4-dihydroquinoline 1-oxide (R11148__in), EC 1.1.1.394
   H2O + Aurachin B ⇌ 3,4-Dihydroxy-2-methy-4-[(2E,6E)-farnesyl]-3,4-dihydroquinoline 1-oxide  (inside)
   KEGG R11148

56. L-Hydroxyarginine <=> Guanidine + (S)-1-Pyrroline-5-carboxylate + H2O (R10082__in), EC 1.14.20.7
   L-Hydroxyarginine ⇌ H2O + Guanidine + (S)-1-Pyrroline-5-carboxylate  (inside)
   KEGG R10082

57. 7-O-Acetylsalutaridinol <=> Thebaine + Acetate (R04769__in), EC 4.2.99.24
   7-O-Acetylsalutaridinol ⇌ Acetate + Thebaine  (inside)
   KEGG R04769

58. 2-Aminobut-2-enoate <=> 2-Iminobutanoate (R11101__in), EC 4.3.1.19
   2-Aminobut-2-enoate ⇌ 2-Iminobutanoate  (inside)
   KEGG R11101

59. Aminoacetone + CO2 <=> L-2-Amino-3-oxobutanoic acid (R03758__in), EC 1.1.1.381
   Aminoacetone + CO2 ⇌ L-2-Amino-3-oxobutanoic acid  (inside)
   KEGG R03758

60. (4S)-7-Hydroxy-4-isopropenyl-7-methyl-2-oxo-oxepanone <=> (3S)-3-Isopropenyl-6-oxoheptanoate (R09391__in), EC 1.14.13.105
   (4S)-7-Hydroxy-4-isopropenyl-7-methyl-2-oxo-oxepanone ⇌ (3S)-3-Isopropenyl-6-oxoheptanoate  (inside)
   KEGG R09391

61. (5aS)-5,5a-Dihydrophenazine-1,6-dicarboxylate <=> 5,10-Dihydrophenazine-1,6-dicarboxylate (R11574__in)
   (5aS)-5,5a-Dihydrophenazine-1,6-dicarboxylate ⇌ 5,10-Dihydrophenazine-1,6-dicarboxylate  (inside)
   KEGG R11574

62. 5,10-Dihydrophenazine-1,6-dicarboxylate + Oxygen <=> Phenazine-1,6-dicarboxylic acid + Hydrogen peroxide (R11575__in)
   Oxygen + 5,10-Dihydrophenazine-1,6-dicarboxylate ⇌ Phenazine-1,6-dicarboxylic acid + Hydrogen peroxide  (inside)
   KEGG R11575

63. 5-Formyl-2-furoate + H2O <=> 5-(Dihydroxymethyl)furan-2-carboxylate (R10856__in), EC 1.1.3.47
   H2O + 5-Formyl-2-furoate ⇌ 5-(Dihydroxymethyl)furan-2-carboxylate  (inside)
   KEGG R10856

64. 2,5-Diaminopyrimidine nucleoside triphosphate <=> 2,5-Diamino-6-(5'-triphosphoryl-3',4'-trihydroxy-2'-oxopentyl)-amino-4-oxopyrimidine (R05048__in), EC 3.5.4.16
   2,5-Diaminopyrimidine nucleoside triphosphate ⇌ 2,5-Diamino-6-(5'-triphosphoryl-3',4'-trihydroxy-2'-oxopentyl)-amino-4-oxopyrimidine  (inside)
   Genes: lp_3297
   KEGG R05048

65. 7,8-Dihydroneopterin 3'-triphosphate + H2O <=> 2,5-Diamino-6-(5'-triphosphoryl-3',4'-trihydroxy-2'-oxopentyl)-amino-4-oxopyrimidine (R04639__in), EC 3.5.4.16
   H2O + 7,8-Dihydroneopterin 3'-triphosphate ⇌ 2,5-Diamino-6-(5'-triphosphoryl-3',4'-trihydroxy-2'-oxopentyl)-amino-4-oxopyrimidine  (inside)
   Genes: lp_3297
   KEGG R04639

66. S-Sulfinatoglutathione + H2O <=> Glutathione + Sulfite (R11947__in), EC 1.13.11.18
   H2O + S-Sulfinatoglutathione ⇌ Sulfite + Glutathione  (inside)
   KEGG R11947

67. Selenodiglutathione + Glutathione <=> Glutathioselenol + Glutathione disulfide (R09368__in)
   Selenodiglutathione + Glutathione ⇌ Glutathione disulfide + Glutathioselenol  (inside)
   KEGG R09368

68. Selenite + 4 Glutathione + 2 H+ <=> Selenodiglutathione + Glutathione disulfide + 3 H2O (R09367__in)
   2 H+ + Selenite + 4 Glutathione ⇌ Glutathione disulfide + 3 H2O + Selenodiglutathione  (inside)
   KEGG R09367

69. Indole-3-acetaldoxime N-oxide + Glutathione <=> S-[(E)-N-Hydroxy(indol-3-yl)acetimidoyl]-L-glutathione + H2O (R11736__in), EC 1.14.14.45
   Indole-3-acetaldoxime N-oxide + Glutathione ⇌ H2O + S-[(E)-N-Hydroxy(indol-3-yl)acetimidoyl]-L-glutathione  (inside)
   KEGG R11736

70. Glutathione + Formaldehyde <=> S-(Hydroxymethyl)glutathione (R06982__in), EC 4.4.1.22
   Formaldehyde + Glutathione ⇌ S-(Hydroxymethyl)glutathione  (inside)
   KEGG R06982

71. 1-aci-Nitro-2-phenylethane + Glutathione <=> S-[(Z)-N-Hydroxy(phenyl)acetimidoyl]-L-glutathione + H2O (R11739__in), EC 1.14.14.45
   1-aci-Nitro-2-phenylethane + Glutathione ⇌ H2O + S-[(Z)-N-Hydroxy(phenyl)acetimidoyl]-L-glutathione  (inside)
   KEGG R11739

72. Furan-2,5-dicarbaldehyde + H2O <=> 5-(Dihydroxymethyl)furan-2-carbaldehyde (R10854__in), EC 1.1.3.47
   H2O + Furan-2,5-dicarbaldehyde ⇌ 5-(Dihydroxymethyl)furan-2-carbaldehyde  (inside)
   KEGG R10854

73. 4-Aminobutyraldehyde <=> 1-Pyrroline + H2O (R07408__in), EC 2.6.1.82
   4-Aminobutyraldehyde ⇌ H2O + 1-Pyrroline  (inside)
   KEGG R07408

74. (10aS)-10,10a-Dihydrophenazine-1-carboxylate <=> 5,10-Dihydrophenazine-1-carboxylate (R11576__in)
   (10aS)-10,10a-Dihydrophenazine-1-carboxylate ⇌ 5,10-Dihydrophenazine-1-carboxylate  (inside)
   KEGG R11576

75. 5,10-Dihydrophenazine-1-carboxylate + Oxygen <=> Phenazine-1-carboxylate + Hydrogen peroxide (R11577__in)
   Oxygen + 5,10-Dihydrophenazine-1-carboxylate ⇌ Phenazine-1-carboxylate + Hydrogen peroxide  (inside)
   KEGG R11577

76. 2 Monodehydroascorbate <=> Dehydroascorbate + Ascorbate (R03186__in), EC 1.11.1.11
   2 Monodehydroascorbate ⇌ Ascorbate + Dehydroascorbate  (inside)
   KEGG R03186

77. Ascorbate <=> L-xylo-Hexulonolactone (R00647__in), EC 1.1.3.8
   Ascorbate ⇌ L-xylo-Hexulonolactone  (inside)
   KEGG R00647

78. Ascorbate + 2 Ferricytochrome c <=> Dehydroascorbate + 2 Ferrocytochrome c + 2 H+ (R07679__in), EC 1.3.2.3
   2 Ferricytochrome c + Ascorbate ⇌ 2 H+ + 2 Ferrocytochrome c + Dehydroascorbate  (inside)
   KEGG R07679

79. Nitroxyl + 2 Ferrocytochrome c + Oxygen + H+ <=> Nitrite + 2 Ferricytochrome c + H2O (R10914__in), EC 1.7.3.6
   Oxygen + H+ + 2 Ferrocytochrome c + Nitroxyl ⇌ H2O + 2 Ferricytochrome c + Nitrite  (inside)
   KEGG R10914

80. Trypanothione + Dehydroascorbate <=> Trypanothione disulfide + Ascorbate (R08358__in)
   Trypanothione + Dehydroascorbate ⇌ Trypanothione disulfide + Ascorbate  (inside)
   KEGG R08358

81. Trypanothione + Tryparedoxin disulfide <=> Trypanothione disulfide + Tryparedoxin (R08361__in)
   Trypanothione + Tryparedoxin disulfide ⇌ Trypanothione disulfide + Tryparedoxin  (inside)
   KEGG R08361

82. L-Dopachrome + 3,4-Dihydroxy-L-phenylalanine <=> 2-Carboxy-2,3-dihydro-5,6-dihydroxyindole + Dopaquinone (R03672__in)
   L-Dopachrome + 3,4-Dihydroxy-L-phenylalanine ⇌ 2-Carboxy-2,3-dihydro-5,6-dihydroxyindole + Dopaquinone  (inside)
   KEGG R03672

83. Dopaquinone <=> 2-Carboxy-2,3-dihydro-5,6-dihydroxyindole (R02962__in)
   Dopaquinone ⇌ 2-Carboxy-2,3-dihydro-5,6-dihydroxyindole  (inside)
   KEGG R02962

84. 2-Carboxy-2,3-dihydro-5,6-dihydroxyindole + Betalamic acid <=> Betanidin + H2O (R08821__in)
   2-Carboxy-2,3-dihydro-5,6-dihydroxyindole + Betalamic acid ⇌ H2O + Betanidin  (inside)
   KEGG R08821

85. Dopaxanthin quinone <=> Betanidin (R08829__in)
   Dopaxanthin quinone ⇌ Betanidin  (inside)
   KEGG R08829

86. Liquiritigenin + [Reduced NADPH---hemoprotein reductase] + Oxygen <=> Licodione + [Oxidized NADPH---hemoprotein reductase] + H2O (R07198__in), EC 1.14.14.162
   Oxygen + Liquiritigenin + [Reduced NADPH---hemoprotein reductase] ⇌ H2O + [Oxidized NADPH---hemoprotein reductase] + Licodione  (inside)
   KEGG R07198

87. N-Methylmyosmine + H2O <=> Pseudooxynicotine (R11176__in)
   H2O + N-Methylmyosmine ⇌ Pseudooxynicotine  (inside)
   KEGG R11176

88. 6-Hydroxyhexan-6-olide <=> Adipate semialdehyde (R05098__in)
   6-Hydroxyhexan-6-olide ⇌ Adipate semialdehyde  (inside)
   KEGG R05098

89. Iminoarginine + H2O <=> 5-Guanidino-2-oxopentanoate + Ammonia (R11017__in), EC 1.4.99.6
   H2O + Iminoarginine ⇌ Ammonia + 5-Guanidino-2-oxopentanoate  (inside)
   KEGG R11017

90. 4-[(Hydroxymethyl)nitrosoamino]-1-(3-pyridinyl)-1-butanone <=> 4-(Nitrosoamino)-1-(3-pyridinyl)-1-butanone + Formaldehyde (R09431__in)
   4-[(Hydroxymethyl)nitrosoamino]-1-(3-pyridinyl)-1-butanone ⇌ Formaldehyde + 4-(Nitrosoamino)-1-(3-pyridinyl)-1-butanone  (inside)
   KEGG R09431

91. alpha-[3-[(Hydroxymethyl)nitrosoamino]propyl]-3-pyridinemethanol <=> alpha-[3-(Nitrosoamino)propyl]-3-pyridinemethanol + Formaldehyde (R09432__in)
   alpha-[3-[(Hydroxymethyl)nitrosoamino]propyl]-3-pyridinemethanol ⇌ alpha-[3-(Nitrosoamino)propyl]-3-pyridinemethanol + Formaldehyde  (inside)
   KEGG R09432

92. Formaldehyde + Mycothiol <=> S-(Hydroxymethyl)mycothiol (R10302__in)
   Formaldehyde + Mycothiol ⇌ S-(Hydroxymethyl)mycothiol  (inside)
   KEGG R10302

93. Hydroxymethylbilane <=> Uroporphyrinogen I + H2O (R03166__in)
   Hydroxymethylbilane ⇌ H2O + Uroporphyrinogen I  (inside)
   KEGG R03166

94. (13S,14R)-1,8-Dihydroxy-13-O-acetyl-N-methylcanadine <=> 4'-O-Desmethyl-3-O-acetylpapaveroxine + H+ (R11691__in)
   (13S,14R)-1,8-Dihydroxy-13-O-acetyl-N-methylcanadine ⇌ H+ + 4'-O-Desmethyl-3-O-acetylpapaveroxine  (inside)
   KEGG R11691

95. Dihydrochanoclavine-I aldehyde + H+ <=> 6,8-Dimethyl-6,7-didehydroergoline + H2O (R12091__in)
   H+ + Dihydrochanoclavine-I aldehyde ⇌ H2O + 6,8-Dimethyl-6,7-didehydroergoline  (inside)
   KEGG R12091

96. L-Dopachrome <=> 5,6-Dihydroxyindole + CO2 (R03674__in)
   L-Dopachrome ⇌ 5,6-Dihydroxyindole + CO2  (inside)
   KEGG R03674

97. Fumiquinazoline C <=> Fumiquinazoline D (R12421__in)
   Fumiquinazoline C ⇌ Fumiquinazoline D  (inside)
   KEGG R12421

98. Bathorhodopsin <=> Lumirhodopsin (R05041__in)
   Bathorhodopsin ⇌ Lumirhodopsin  (inside)
   KEGG R05041

99. Lumirhodopsin <=> Metarhodopsin (R06194__in)
   Lumirhodopsin ⇌ Metarhodopsin  (inside)
   KEGG R06194

100. 6-Hydroxyferuloyl-CoA <=> Scopoletin + CoA (R11550__in)
   6-Hydroxyferuloyl-CoA ⇌ Scopoletin + CoA  (inside)
   KEGG R11550

101. 2,6-Dihydroxypseudooxynicotine <=> 2,6-Dihydroxy-N-methylmyosmine + H2O (R07947__in)
   2,6-Dihydroxypseudooxynicotine ⇌ H2O + 2,6-Dihydroxy-N-methylmyosmine  (inside)
   KEGG R07947

102. Trichloroethanol <=> Chloral (R09149__in)
   Trichloroethanol ⇌ Chloral  (inside)
   KEGG R09149

103. dTDP-2,6-dideoxy-D-glycero-hex-2-enos-4-ulose <=> dTDP-3,4-dioxo-2,6-dideoxy-D-glucose (R11034__in), EC 4.2.1.159
   dTDP-2,6-dideoxy-D-glycero-hex-2-enos-4-ulose ⇌ dTDP-3,4-dioxo-2,6-dideoxy-D-glucose  (inside)
   KEGG R11034

104. [Sulfur-carrier protein]-Gly-NH-CH2-C(O)-S-L-cysteine <=> [Sulfur-carrier protein]-Gly-Gly-L-Cys (R11523__in), EC 3.13.1.6
   [Sulfur-carrier protein]-Gly-NH-CH2-C(O)-S-L-cysteine ⇌ [Sulfur-carrier protein]-Gly-Gly-L-Cys  (inside)
   KEGG R11523

105. 4-Methyl-2-oxopentanoate + CO2 <=> (2S)-2-Isopropyl-3-oxosuccinate (R01652__in), EC 1.1.1.85
   4-Methyl-2-oxopentanoate + CO2 ⇌ (2S)-2-Isopropyl-3-oxosuccinate  (inside)
   KEGG R01652

106. 9alpha-Hydroxyandrosta-1,4-diene-3,17-dione <=> 3-Hydroxy-9,10-secoandrosta-1,3,5(10)-triene-9,17-dione (R09885__in)
   9alpha-Hydroxyandrosta-1,4-diene-3,17-dione ⇌ 3-Hydroxy-9,10-secoandrosta-1,3,5(10)-triene-9,17-dione  (inside)
   KEGG R09885

107. 3alpha-Hydroxy-3,5-dihydromonacolin L acid <=> Monacolin L acid + H2O (R10792__in), EC 1.14.14.124
   3alpha-Hydroxy-3,5-dihydromonacolin L acid ⇌ H2O + Monacolin L acid  (inside)
   KEGG R10792

108. 2 2,3,6-Trihydroxypyridine + 2 Oxygen <=> Blue pigment + 2 Hydrogen peroxide (R07948__in)
   2 Oxygen + 2 2,3,6-Trihydroxypyridine ⇌ Blue pigment + 2 Hydrogen peroxide  (inside)
   KEGG R07948

109. FMN-N5-oxide + NADH <=> FMN + H2O + NAD+ + H+ (R12539__in), EC 1.14.14.22, 1.14.99.46
   FMN-N5-oxide + NADH ⇌ H2O + H+ + NAD+ + FMN  (inside)
   KEGG R12539

110. (1R,2S)-Naphthalene 1,2-oxide <=> 2-Naphthol (R07011__in)
   (1R,2S)-Naphthalene 1,2-oxide ⇌ 2-Naphthol  (inside)
   KEGG R07011

111. (1S,2R)-Naphthalene 1,2-oxide <=> 2-Naphthol (R07012__in)
   (1S,2R)-Naphthalene 1,2-oxide ⇌ 2-Naphthol  (inside)
   KEGG R07012

112. Papaveroxine <=> Narcotine hemiacetal (R10018__in)
   Papaveroxine ⇌ Narcotine hemiacetal  (inside)
   KEGG R10018

113. Epoxypheophorbide a + H2O <=> Red chlorophyll catabolite (R11228__in), EC 1.14.15.17
   Epoxypheophorbide a + H2O ⇌ Red chlorophyll catabolite  (inside)
   KEGG R11228

114. 4'-O-Desmethylpapaveroxine <=> Narcotoline hemiacetal (R11695__in)
   4'-O-Desmethylpapaveroxine ⇌ Narcotoline hemiacetal  (inside)
   KEGG R11695

115. 2-Succinylbenzoyl-CoA <=> Spirodilactone + CoA (R05455__in)
   2-Succinylbenzoyl-CoA ⇌ Spirodilactone + CoA  (inside)
   KEGG R05455

116. 16-Epivellosimine <=> Vellosimine (R05826__in)
   16-Epivellosimine ⇌ Vellosimine  (inside)
   KEGG R05826

117. 1-Carboxybiuret <=> Biuret + CO2 (R12335__in)
   1-Carboxybiuret ⇌ CO2 + Biuret  (inside)
   KEGG R12335

118. 4,5-seco-Dopa <=> Betalamic acid + H2O (R08837__in)
   4,5-seco-Dopa ⇌ H2O + Betalamic acid  (inside)
   KEGG R08837

119. 3-Methoxytyramine + Betalamic acid <=> 3-Methoxytyramine-betaxanthin + H2O (R08831__in)
   3-Methoxytyramine + Betalamic acid ⇌ H2O + 3-Methoxytyramine-betaxanthin  (inside)
   KEGG R08831

120. cyclo-Dopa-glucuronylglucoside + Betalamic acid <=> Amaranthin + H2O (R08818__in)
   cyclo-Dopa-glucuronylglucoside + Betalamic acid ⇌ H2O + Amaranthin  (inside)
   KEGG R08818

121. 3,4-Dihydroxy-L-phenylalanine + Betalamic acid <=> Dopaxanthin + H2O (R08827__in)
   Betalamic acid + 3,4-Dihydroxy-L-phenylalanine ⇌ H2O + Dopaxanthin  (inside)
   KEGG R08827

122. Dopamine + Betalamic acid <=> Miraxanthin-V + H2O (R08835__in)
   Dopamine + Betalamic acid ⇌ H2O + Miraxanthin-V  (inside)
   KEGG R08835

123. cyclo-Dopa 5-O-glucoside + Betalamic acid <=> Betanin + H2O (R08820__in)
   cyclo-Dopa 5-O-glucoside + Betalamic acid ⇌ H2O + Betanin  (inside)
   KEGG R08820

124. L-Tyrosine + Betalamic acid <=> Portulacaxanthin II + H2O (R08825__in)
   L-Tyrosine + Betalamic acid ⇌ H2O + Portulacaxanthin II  (inside)
   KEGG R08825

125. (E)-2-Methylbutanal oxime <=> (Z)-2-Methylbutanal oxime (R10030__in), EC 1.14.14.41
   (E)-2-Methylbutanal oxime ⇌ (Z)-2-Methylbutanal oxime  (inside)
   KEGG R10030

126. 4 4-Hydroxylamino-2,6-dinitrotoluene + Oxygen <=> 2 2,2',6,6'-Tetranitro-4,4'-azoxytoluene + 4 H2O (R08020__in)
   Oxygen + 4 4-Hydroxylamino-2,6-dinitrotoluene ⇌ 4 H2O + 2 2,2',6,6'-Tetranitro-4,4'-azoxytoluene  (inside)
   KEGG R08020

127. Iminoglycine + H2O <=> Glyoxylate + Ammonia (R10245__in), EC 1.4.3.19
   H2O + Iminoglycine ⇌ Glyoxylate + Ammonia  (inside)
   KEGG R10245